One subsystem of Rectum.out.p_ctg.gfa.seq.fa.len.circular.fa.121 (ParkinsonLab/ChickenGIT_modeling), a genome-scale metabolic model of an organism or community that the file does not name: 3 reactions and 2 genes.

- Glucose-1-phosphate + TTP <=> PPi + dTDPglucose in the cytosol. dTTP:alpha-D-glucose-1-phosphate thymidylyltransferase (EC 2.7.7.24), encoded by Rectum_out_p_ctg_gfa_seq_fa_len_circular_408447_409319.
- dTDPglucose => H2O + dTDP-4-oxo-6-deoxy-D-glucose in the cytosol. dTDPglucose 4,6-hydro-lyase (EC 4.2.1.46), encoded by Rectum_out_p_ctg_gfa_seq_fa_len_circular_410041_410991.
- dTDP-4-oxo-6-deoxy-D-glucose <=> dTDP-4-oxo-L-rhamnose in the cytosol. dTDP-4-dehydro-6-deoxy-D-glucose 3,5-epimerase (EC 5.1.3.13), no gene assigned.

Genes: Rectum_out_p_ctg_gfa_seq_fa_len_circular_408447_409319, Rectum_out_p_ctg_gfa_seq_fa_len_circular_410041_410991

Subsystem: dTDP-sibirosamine biosynthesis